Cardiolipin Biosynthesis CL(a-13:0/i-20:0/a-15:0/18:2(9Z,11Z)) (SMP0047872, PW048778)

Organism: Homo sapiens
Category: Disease

Summary:
Cardiolipin (CL) is an important component of the inner mitochondrial membrane where it constitutes about 20% of the total lipid composition. It is essential for the optimal function of numerous enzymes that are involved in mitochondrial energy metabolism. (Wikipedia) Cardiolipin biosynthesis occurs mainly in the mitochondria, but there also exists an alternative synthesis route for CDP-diacylglycerol that takes place in the endoplasmic reticulum. This second route may supplement this pathway. All membrane-localized enzymes are coloured dark green in the image. First, dihydroxyacetone phosphate (or glycerone phosphate) from glycolysis is used by the cytosolic enzyme glycerol-3-phosphate dehydrogenase [NAD(+)] to synthesize sn-glycerol 3-phosphate. Second, the mitochondrial outer membrane enzyme glycerol-3-phosphate acyltransferase esterifies an acyl-group to the sn-1 position of sn-glycerol 3-phosphate to form 1-acyl-sn-glycerol 3-phosphate (lysophosphatidic acid or LPA). Third, the enzyme 1-acyl-sn-glycerol-3-phosphate acyltransferase converts LPA into phosphatidic acid (PA or 1,2-diacyl-sn-glycerol 3-phosphate) by esterifying an acyl-group to the sn-2 position of the glycerol backbone. PA is then transferred to the inner mitochondrial membrane to continue cardiolipin synthesis. Fourth, magnesium-dependent phosphatidate cytidylyltransferase catalyzes the conversion of PA into CDP-diacylglycerol. Fifth, CDP-diacylglycerol--glycerol-3-phosphate 3-phosphatidyltransferase synthesizes phosphatidylglycerophosphate (PGP). Sixth, phosphatidylglycerophosphatase and protein-tyrosine phosphatase dephosphorylates PGP to form phosphatidylglycerol (PG). Last, cardiolipin synthase catalyzes the synthesis of cardiolipin by transferring a phosphatidyl group from a second CDP-diacylglycerol to PG. It requires a divalent metal cation cofactor. Newly synthesized cardiolipins undergo remodeling, a process carried out by the enzyme tafazzin. A mutated tafazzin gene disrupts this post-synthetic remodeling and causes Barth syndrome (BTHS), an X-linked human disease (PMID: 16973164). BTHS patients seem to lack acyl specificity and consequently, many potential cardiolipin species can exist (PMID: 16226238).

Reactions:
1. NADH + Dihydroxyacetone phosphate + Hydrogen Ion => NAD + Glycerol 3-phosphate; catalyst: Glycerol-3-phosphate dehydrogenase [NAD(+)], cytoplasmic (GPD1)
2. Anteisotridecanoyl-CoA + Glycerol 3-phosphate => Coenzyme A + LPA(a-13:0/0:0); catalyst: Glycerol-3-phosphate acyltransferase 1, mitochondrial (GPAM)
3. LPA(a-13:0/0:0) + Isoeicosanoyl-CoA => Coenzyme A + PA(a-13:0/i-20:0); catalyst: 1-acyl-sn-glycerol-3-phosphate acyltransferase epsilon (AGPAT5)
4. Cytidine triphosphate + PA(a-13:0/i-20:0) => CDP-DG(a-13:0/i-20:0) + Pyrophosphate; catalyst: Phosphatidate cytidylyltransferase 2 (CDS2); EC 2.7.7.41
5. CDP-DG(a-13:0/i-20:0) + Glycerol 3-phosphate => Cytidine monophosphate + PGP(a-13:0/i-20:0); catalyst: CDP-diacylglycerol--glycerol-3-phosphate 3-phosphatidyltransferase, mitochondrial (PGS1); EC 2.7.8.5
6. Water + PGP(a-13:0/i-20:0) => PG(a-13:0/i-20:0) + Phosphate; catalyst: Phosphatidylglycerophosphatase and protein-tyrosine phosphatase 1 (PTPMT1)
7. PG(a-13:0/i-20:0) + CDP-DG(a-15:0/18:2(9Z,11Z)) => Cytidine monophosphate + CL(a-13:0/i-20:0/a-15:0/18:2(9Z,11Z)); catalyst: Cardiolipin synthase (CRLS1)

Linked pathways:
Glycolysis via Dihydroxyacetone phosphate

Proteins:
Phosphatidate cytidylyltransferase 2 (CDS2, O95674); Cardiolipin synthase (CRLS1, Q9UJA2); CDP-diacylglycerol--glycerol-3-phosphate 3-phosphatidyltransferase, mitochondrial (PGS1, Q32NB8); Glycerol-3-phosphate acyltransferase 1, mitochondrial (GPAM, Q9HCL2); Glycerol-3-phosphate dehydrogenase [NAD(+)], cytoplasmic (GPD1, P21695); Phosphatidylglycerophosphatase and protein-tyrosine phosphatase 1 (PTPMT1, Q8WUK0); 1-acyl-sn-glycerol-3-phosphate acyltransferase epsilon (AGPAT5, Q9NUQ2)

Metabolites:
Anteisotridecanoyl-CoA; CDP-DG(a-13:0/i-20:0); CDP-DG(a-15:0/18:2(9Z,11Z)); CL(a-13:0/i-20:0/a-15:0/18:2(9Z,11Z)); Coenzyme A; Cytidine monophosphate; Cytidine triphosphate; Dihydroxyacetone phosphate; Glycerol 3-phosphate; Hydrogen Ion; Isoeicosanoyl-CoA; LPA(a-13:0/0:0); NAD; NADH; PA(a-13:0/i-20:0); PG(a-13:0/i-20:0); PGP(a-13:0/i-20:0); Phosphate; Pyrophosphate; Water

References:
PMID 16678169, PMID 21173190, PMID 22409430, PMID 18238778, PMID 16460752, PMID 24549054, PMID 7772607, PMID 14702039, PMID 17974005